Limosilactobacillus_vaginalis_MAG_02_testmultiplegenomes (TheMEMOLab/SalmonMicrobialGenomeAtlas_SMGA): Urea cycle
Organism: Limosilactobacillus vaginalis
3 reactions and 2 genes.

1. N-acetylglutamate synthase (ACGS), EC 2.3.1.1
   Acetyl-CoA + L-glutamate -> N-acetyl-L-glutamate(2-) + Coenzyme A + proton  (cytosol)
   Genes: Limosilactobacillus_vaginalis_MAG_02__testmultiplegenomes.RAST.CDS.1187

2. L-Glutamate 5-Semialdehyde Dehydratase (Spontaneous) (G5SADs)
   L-Glutamate 5-semialdehyde -> 1-Pyrroline-5-carboxylate + Water + proton  (cytosol)

3. ornithine carbamoyltransferase (OCBT), EC 2.1.3.3
   Carbamoyl phosphate + Ornithine <-> L-citrulline + proton + hydrogenphosphate  (cytosol)
   Genes: Limosilactobacillus_vaginalis_MAG_02__testmultiplegenomes.RAST.CDS.448

Genes: Limosilactobacillus_vaginalis_MAG_02__testmultiplegenomes.RAST.CDS.1187, Limosilactobacillus_vaginalis_MAG_02__testmultiplegenomes.RAST.CDS.448